Path2Models BMID000000141050: Nicotinate and nicotinamide metabolism
Organism: Clostridium kluyveri (strain NBRC 12016)
22 reactions and 18 genes.
The model assigns no subsystems; reactions are grouped by the KEGG pathway of their KEGG reaction, so a group may be only a fragment of its pathway. Arrows are two-way because the pipeline did not curate directions.

reaction | equation | compartment | EC | gene rule | PMID
MNXR55085_i: L-aspartate:oxygen oxidoreductase | H(+) + hydrogen peroxide + Iminoaspartate <-> dioxygen + L-aspartate(1-) | intracellular | 1.4.3.16 | CKR_0670 or MetaCyc_GJNQ_704_MONOMER | -
MNXR60407_i: L-aspartate:NADP+ oxidoreductase (deaminating) | H(+) + H(+) + Iminoaspartate + NADPH <-> L-aspartate(1-) + NADP(+) | intracellular | 1.4.1.21 | CKR_0670 | -
MNXR55081_i: L-aspartate:NAD+ oxidoreductase (deaminating) | H(+) + H(+) + NADH(2-) + Iminoaspartate <-> L-aspartate(1-) + NAD(+) | intracellular | 1.4.1.21 | CKR_0670 | -
MNXR33034_i: Deamido-NAD+:L-glutamine amido-ligase (AMP-forming) | H2O + ATP + deamido-NAD(2-) + L-glutamine zwitterion <-> H(+) + diphosphate(3-) + AMP + NAD(+) + L-glutamate | intracellular | 6.3.1.5, 6.3.5.1 | CKR_0896 or MetaCyc_GJNQ_941_MONOMER | -
MNXR3745_i: NAD+ phosphohydrolase | H2O + NAD(+) <-> 2 H(+) + AMP + beta-nicotinamide D-ribonucleotide | intracellular | 3.6.1.22, 3.6.1.9, 6.5.1.2 | CKR_3374 | -
MNXR3827_i: ATP:nicotinamide-nucleotide adenylyltransferase | H(+) + ATP + beta-nicotinamide D-ribonucleotide <-> diphosphate(3-) + NAD(+) | intracellular | 2.7.7.1, 2.7.7.18 | CKR_0796 | -
MNXR3759_i: ATP:NAD+ 2'-phosphotransferase | H(+) + NADP(+) + ADP <-> ATP + NAD(+) | intracellular | 2.7.1.23 | CKR_1130 | -
MNXR3769_i: deamido-NAD+:ammonia ligase (AMP-forming) | H(+) + diphosphate(3-) + AMP + NAD(+) <-> NH4(+) + ATP + deamido-NAD(2-) | intracellular | 6.3.1.5, 6.3.5.1 | CKR_0896 or MetaCyc_GJNQ_941_MONOMER | -
MNXR1659_i: Deamino-NAD+ nucleotidohydrolase | H2O + deamido-NAD(2-) <-> 2 H(+) + AMP + nicotinate beta-D-ribonucleotide | intracellular | 3.6.1.22, 3.6.1.9 | CKR_3374 | -
MNXR55770_i: Nicotinate-nucleotide:pyrophosphate phosphoribosyltransferase (carboxylating) | 2 H(+) + 5-phosphoribosyl diphosphate + quinolinate(2-) <-> diphosphate(3-) + CO(2) + nicotinate beta-D-ribonucleotide | intracellular | 2.4.2.19 | CKR_0671 or MetaCyc_GJNQ_705_MONOMER | -
MNXR3870_i: Nicotinate D-ribonucleotide phosphohydrolase | nicotinate beta-D-ribonucleotide + H2O <-> beta-D-ribosylnicotinate + phosphate | intracellular | 3.1.3.5 | CKR_0901 | -
MNXR3856_i: Nicotinate D-ribonucleoside:orthophosphate ribosyltransferase | H(+) + nicotinate + alpha-D-ribose 1-phosphate(2-) <-> beta-D-ribosylnicotinate + phosphate | intracellular | 2.4.2.1 | CKR_1495 | -
MNXR3836_i: ATP:nicotinamide-nucleotide adenylyltransferase | H(+) + nicotinate beta-D-ribonucleotide + ATP <-> diphosphate(3-) + deamido-NAD(2-) | intracellular | 2.7.7.1, 2.7.7.18 | CKR_0796 or MetaCyc_GJNQ_832_MONOMER | -
MNXR55749_i: Nicotinate D-ribonucleotide:diphosphate phosphoribosyltransferase | H(+) + nicotinate + 5-phosphoribosyl diphosphate <-> diphosphate(3-) + nicotinate beta-D-ribonucleotide | intracellular | 2.4.2.11 | CKR_1362 or MetaCyc_GJNQ_1407_MONOMER | -
MNXR3828_i: Nicotinamide-D-ribonucleotide amidohydrolase | H2O + beta-nicotinamide D-ribonucleotide <-> NH4(+) + nicotinate beta-D-ribonucleotide | intracellular | 3.5.1.42 | MetaCyc_GJNQ_3069_MONOMER | -
MNXR3835_i: Nicotinamide amidohydrolase | H2O + nicotinamide <-> NH4(+) + nicotinate | intracellular | 3.5.1.19 | MetaCyc_GJNQ_3126_MONOMER | -
MNXR3771_i: NADPH:NAD+ oxidoreductase | NADPH + NAD(+) <-> NADH(2-) + NADP(+) | intracellular | 1.6.1.1, 1.6.1.2 | CKR_1130 | -
MNXR3760_i: NAD nucleosidase, mitochondrial | H2O + NAD(+) <-> H(+) + nicotinamide + ADP-D-ribose | intracellular | 3.2.2.5, 3.2.2.6, 3.5.1.- | - | -
MNXR4360_i: N-Ribosylnicotinamide:orthophosphate ribosyltransferase | H(+) + nicotinamide + alpha-D-ribose 1-phosphate(2-) <-> beta-nicotinamide D-riboside + phosphate | intracellular | 2.4.2.1 | CKR_1495 | -
MNXR15016_i: Nicotinamide ribonucleotide phosphohydrolase | H2O + beta-nicotinamide D-ribonucleotide <-> beta-nicotinamide D-riboside + phosphate | intracellular | 3.1.3.5 | CKR_0901 | -
MNXR55768_i: Nicotinamide D-ribonucleotide phosphoribohydrolase | H2O + beta-nicotinamide D-ribonucleotide <-> H(+) + nicotinamide + D-ribose 5-phosphate | intracellular | 3.2.2.14 | - | -
MNXR55871_i: glycerone phosphate:iminosuccinate alkyltransferase (cyclizing) | Iminoaspartate + glycerone phosphate <-> 2 H2O + quinolinate(2-) + phosphate | intracellular | 2.5.1.72 | CKR_0669 or MetaCyc_GJNQ_703_MONOMER | -